SRR22360816_bin.25 (ParkinsonLab/Chicken_microbiome): limonene degradation IV (anaerobic)
Organism: an organism or community that the file does not name
23 reactions and 3 genes.

1. 2,5-dioxopentanoate:NADP+ 5-oxidoreductase (rxn00196_c0), EC 1.2.1.26
   H2O + NADP + 2,5-Dioxopentanoate <=> 2 H+ + NADPH + 2-Oxoglutarate  (cytosol)
   Genes: k141_96311_4222_2729

2. Acetaldehyde:NAD+ oxidoreductase (rxn00506_c0), EC 1.2.1.5
   H2O + NAD + Acetaldehyde => 2 H+ + NADH + Acetate  (cytosol)
   Genes: k141_96311_4138_2714

3. 3-aminopropanal:NAD+ oxidoreductase (rxn00653_c0), EC 1.2.1.5
   2 H+ + NADH + beta-Alanine <=> H2O + NAD + 3-Aminopropanal  (cytosol)
   Genes: k141_96311_4210_2717

4. D-Glyceraldehyde:NAD+ oxidoreductase (rxn01286_c0), EC 1.2.1.3, 1.1.1.70
   H2O + NAD + D-Glyceraldehyde => 2 H+ + NADH + Glycerate  (cytosol)
   Genes: k141_96311_4210_2717

5. 4-Aminobutyraldehyde:NAD+ oxidoreductase (rxn01459_c0), EC 1.2.1.3, 1.1.1.70
   H2O + NADP + 4-Aminobutanal => 2 H+ + NADPH + GABA  (cytosol)
   Genes: k141_96311_4210_2717

6. 4-aminobutanal:NAD+ 1-oxidoreductase (rxn01851_c0), EC 1.2.1.3, 1.1.1.70
   H2O + NAD + 4-Aminobutanal => 2 H+ + NADH + GABA  (cytosol)
   Genes: k141_96311_4210_2717

7. Indole-3-acetaldehyde:NAD+ oxidoreductase (rxn01937_c0), EC 1.2.1.3, 1.1.1.70
   H2O + NAD + Indoleacetaldehyde <=> 2 H+ + NADH + Indoleacetate  (cytosol)
   Genes: k141_96311_4210_2717

8. 2-Propyn-1-al:NAD+ oxidoreductase (rxn02106_c0), EC 1.2.1.3, 1.1.1.70
   H2O + NAD + 2-Propyn-1-al <=> 2 H+ + NADH + Propynoate  (cytosol)
   Genes: k141_96311_4210_2717

9. D-Glucuronolactone:NAD+ oxidoreductase (rxn02122_c0), EC 1.2.1.3, 1.1.1.70
   2 H2O + NAD + Glucurone => 3 H+ + NADH + D-Glucarate  (cytosol)
   Genes: k141_96311_4210_2717

10. 4-Trimethylammoniobutanal:NAD+ 1-oxidoreductase (rxn02350_c0), EC 1.2.1.3, 1.1.1.70
   H2O + NAD + 4-Trimethylammoniobutanal <=> 2 H+ + NADH + gamma-butyrobetaine  (cytosol)
   Genes: k141_96311_4210_2717

11. 3,4-Dihydroxyphenylacetaldehyde:NAD+ oxidoreductase (rxn02364_c0), EC 1.2.1.5
   H2O + NAD + Protocatechuatealdehyde <=> 2 H+ + NADH + Homoprotocatechuate  (cytosol)
   Genes: k141_96311_4138_2714

12. (S)-Methylmalonate semialdehyde:NAD+ oxidoreductase (rxn02729_c0), EC 1.2.1.3, 1.1.1.70
   H2O + NAD + 3-Oxo-2-methylpropanoate <=> 2 H+ + NADH + Methylmalonate  (cytosol)
   Genes: k141_96311_4210_2717

13. Imidazole acetaldehyde:NAD+ oxidoreductase (rxn02853_c0), EC 1.2.1.3, 1.1.1.70
   H2O + NAD + Imidazole acetaldehyde <=> 2 H+ + NADH + 4-Imidazoleacetate  (cytosol)
   Genes: k141_96311_4210_2717

14. 3alpha,7alpha-Dihydroxy-5beta-cholestan-26-al:NAD+ oxidoreductase (rxn03106_c0), EC 1.2.1.3, 1.1.1.70
   H2O + NAD + 3alpha,7alpha-Dihydroxy-5beta-cholestan-26-al <=> 2 H+ + NADH + 3alpha,7alpha-Dihydroxy-5beta-cholestanate  (cytosol)
   Genes: k141_96311_4210_2717

15. 3,4-Dihydroxymandelaldehyde:NAD+ oxidoreductase (rxn03335_c0), EC 1.2.1.5
   H2O + NAD + 3,4-Dihydroxymandelaldehyde <=> 2 H+ + NADH + Dihydroxymandelic acid  (cytosol)
   Genes: k141_96311_4138_2714

16. 3-Methoxy-4-hydroxyphenylglycolaldehyde:NAD+ oxidoreductase (rxn03343_c0), EC 1.2.1.5
   H2O + NAD + 3-Methoxy-4-hydroxyphenylglycolaldehyde <=> 2 H+ + NADH + Vanillylmandelic acid  (cytosol)
   Genes: k141_96311_4138_2714

17. 5-Hydroxyindoleacetaldehyde:NAD+ oxidoreductase (rxn03354_c0), EC 1.2.1.3, 1.1.1.70
   H2O + NAD + 5-Hydroxyindoleacetaldehyde <=> 2 H+ + NADH + 5-Hydroxyindoleacetate  (cytosol)
   Genes: k141_96311_4210_2717

18. N4-Acetylaminobutanal:NAD+ oxidoreductase (rxn03423_c0), EC 1.2.1.3, 1.1.1.70
   H2O + NAD + N4-Acetylaminobutanal <=> 2 H+ + NADH + 4-Acetamidobutanoate  (cytosol)
   Genes: k141_96311_4210_2717

19. Chloroacetaldehyde:NAD+ oxidoreductase (rxn03598_c0), EC 1.2.1.3, 1.1.1.70
   H2O + NAD + 2-Chloroethanal <=> 2 H+ + NADH + Chloroacetic acid  (cytosol)
   Genes: k141_96311_4210_2717

20. Aldehyde:NAD+ oxidoreductase (rxn04234_c0), EC 1.2.1.3, 1.1.1.70
   H2O + NAD + Perillaldehyde <=> 2 H+ + NADH + Perillic acid  (cytosol)
   Genes: k141_96311_4210_2717

21. 1-octanal dehydrogenase (NAD+) (rxn09975_c0), EC 1.2.1.3, 1.1.1.70
   H2O + NAD + octanal <=> 2 H+ + NADH + octanoate  (cytosol)
   Genes: k141_96311_4210_2717

22. fatty aldehyde dehydrogenase (rxn19124_c0), EC 1.2.1.3, 1.1.1.70
   H2O + NAD + 1-Octanal <=> 2 H+ + NADH + octanoate  (cytosol)
   Genes: k141_96311_4210_2717

23. 3-Butyn-1-al:NAD+ oxidoreductase (rxn33160_c0), EC 1.2.1.3, 1.1.1.70
   H2O + NAD + 3-Butyn-1-al <=> 2 H+ + NADH + 3-Butynoate  (cytosol)
   Genes: k141_96311_4210_2717

Genes: k141_96311_4222_2729, k141_96311_4138_2714, k141_96311_4210_2717